One subsystem of Path2Models BMID000000142252, a genome-scale metabolic model of Stenotrophomonas maltophilia D457: 4 reactions and 3 genes.
The model assigns no subsystems; reactions are grouped by the KEGG pathway of their KEGG reaction, so a group may be only a fragment of its pathway. Arrows are two-way because the pipeline did not curate directions.

1. dienelactone hydrolase, EC 3.1.1.45
   H2O + 3-Chloro-2-methyldienelactone ⇌ H(+) + 3-chloro-2-methyl-maleylacetate  (intracellular)
   Genes: SMD_3022

2. dienelactone hydrolase, EC 3.1.1.-, 3.1.1.45
   H2O + 2-chloro-5-methyl-dienelactone ⇌ H(+) + 2-chloro-5-methyl-maleylacetate  (intracellular)
   Genes: SMD_3022

3. Toluene,NADPH:oxogen oxidoreductase (3-hydroxylating), EC 1.14.13.-
   H2O + 3-phenylphenol + NADP(+) ⇌ H(+) + dioxygen + NADPH + toluene  (intracellular)
   Genes: SMD_3313

4. toluene,NADH:oxygen oxidoreductase (1,2-hydroxylating), EC 1.14.12.11
   H(+) + NADH(2-) + dioxygen + toluene ⇌ toluene-cis-1,2-dihydrodiol + NAD(+)  (intracellular)
   Genes: SMD_1072

Genes: SMD_1072, SMD_3022, SMD_3313

Subsystem: Toluene degradation